Fatty Acid Degradation in Alistipes sp. HGB5
Subsystem of 908612.0 (lanl/friendlyNets), a genome-scale metabolic model of Alistipes sp. HGB5. It holds 8 reactions and 1 gene.
The model file names no subsystems; reactions are grouped by the subsystem or pathway that their identifiers have in BiGG, VMH, KEGG or MetaCyc, so a group may be only a fragment of its pathway.

1. Octanoyl-CoA:oxygen 2-oxidoreductase (rxn02679_c0), EC 1.3.3.6, 1.3.99.-, 1.3.99.13
   FAD + Octanoyl-CoA + H+ <=> FADH2 + (2E)-Octenoyl-CoA  (cytosol)
   Genes: EFR58688.1

2. Lauroyl-CoA:(acceptor) 2,3-oxidoreductase (rxn02720_c0), EC 1.3.3.6, 1.3.99.-, 1.3.99.13
   Lauroyl-CoA + FAD + H+ <=> (2E)-Dodecenoyl-CoA + FADH2  (cytosol)
   Genes: EFR58688.1

3. Decanoyl-CoA:(acceptor) 2,3-oxidoreductase (rxn03253_c0), EC 1.3.3.6, 1.3.99.-, 1.3.99.13
   Decanoyl-CoA + FAD + H+ <=> (2E)-Decenoyl-CoA + FADH2  (cytosol)
   Genes: EFR58688.1

4. Glutaryl-CoA:(acceptor) 2,3-oxidoreductase (decarboxylating) (rxn01802_c0), EC 1.3.99.7
   Glutaryl-CoA + FAD + H+ => Crotonyl-CoA + CO2 + FADH2  (cytosol)
   Genes: EFR58688.1

5. Butanoyl-CoA:oxygen 2-oxidoreductase (rxn00872_c0), EC 1.3.3.6, 1.3.8.1, 1.3.99.-
   Crotonyl-CoA + FADH2 => Butyryl-CoA + FAD + H+  (cytosol)
   Genes: EFR58688.1

6. Tetradecanoyl-CoA:(acceptor) 2,3-oxidoreductase (rxn02803_c0), EC 1.3.3.6, 1.3.99.-, 1.3.99.13
   FAD + H+ + Myristoyl-CoA <=> (2E)-Tetradecenoyl-CoA + FADH2  (cytosol)
   Genes: EFR58688.1

7. Palmitoyl-CoA:oxygen 2-oxidoreductase (rxn00946_c0), EC 1.3.3.6, 1.3.8.9, 1.3.99.-
   FAD + H+ + Palmitoyl-CoA <=> (2E)-Hexadecenoyl-CoA + FADH2  (cytosol)
   Genes: EFR58688.1

8. Hexanoyl-CoA:(acceptor) 2,3-oxidoreductase (rxn03251_c0), EC 1.3.3.6, 1.3.8.1, 1.3.99.-
   Hexanoyl-CoA + FAD + H+ <=> (2E)-Hexenoyl-CoA + FADH2  (cytosol)
   Genes: EFR58688.1